Purine synthesis in Streptococcus agalactiae CCUG 37738
Subsystem of AGORA2 Streptococcus agalactiae CCUG 37738, a genome-scale metabolic model of Streptococcus agalactiae CCUG 37738, version 2.01. It holds 11 reactions and 11 genes.

1. adenylsuccinate lyase, EC 4.3.2.2
   N6-(1,2-Dicarboxyethyl)-AMP <=> AMP + Fumarate  (cytosol)
   Genes: (WP_000572887.1 or SAG0061_RS114820) or (WP_000572887.1 or SAG0061_RS114820)
   Rhea 16856; KEGG R01083; MetaNetX MNXR95493

2. adenylosuccinate lyase, EC 4.3.2.2
   (S)-2-[5-Amino-1-(5-phospho-D-ribosyl)imidazole-4-carboxamido]succinate <=> 5-Amino-1-(5-Phospho-D-ribosyl)imidazole-4-carboxamide + Fumarate  (cytosol)
   Genes: (WP_000572887.1 or SAG0061_RS114820) or (SAG0061_RS114820 or WP_000572887.1)
   MetaNetX MNXR95494

3. Phosphoribosylaminoimidazolecarboxamide Formyltransferase, EC 2.1.2.3
   10-Formyltetrahydrofolate + 5-Amino-1-(5-Phospho-D-ribosyl)imidazole-4-carboxamide <=> 5-Formamido-1-(5-phospho-D-ribosyl)imidazole-4-carboxamide + 5,6,7,8-Tetrahydrofolate  (cytosol)
   Genes: 1154812.3.1420_12.peg
   Rhea 22195; KEGG R04560; MetaNetX MNXR95639

4. IMP Cyclohydrolase, EC 2.1.2.3, 3.5.4.10
   H2O + IMP <=> 5-Formamido-1-(5-phospho-D-ribosyl)imidazole-4-carboxamide  (cytosol)
   Genes: 1154812.3.1420_12.peg
   Rhea 18448; KEGG R01127; MetaNetX MNXR100783

5. Glutamine Phosphoribosyldiphosphate Amidotransferase, EC 2.4.2.14
   L-glutamine + H2O + 5-Phospho-alpha-D-ribose 1-diphosphate => L-glutamate + Diphosphate + 5-Phospho-beta-D-ribosylamine  (cytosol)
   Genes: 1154812.3.1416.peg
   Rhea 14908; KEGG R01072; MetaNetX MNXR100287

6. phosphoribosylglycinamide synthetase, EC 6.3.4.13
   ATP + Glycine + 5-Phospho-beta-D-ribosylamine => ADP + N1-(5-Phospho-D-ribosyl)glycinamide + H+ + phosphate  (cytosol)
   Genes: 1154812.3.1433.peg
   MetaNetX MNXR69784

7. phosphoribosylglycinamide formyltransferase, irreversible, EC 2.1.2.2
   10-Formyltetrahydrofolate + N1-(5-Phospho-D-ribosyl)glycinamide => N2-Formyl-N1-(5-phospho-D-ribosyl)glycinamide + H+ + 5,6,7,8-Tetrahydrofolate  (cytosol)
   Genes: 1154812.3.1418_3.peg
   MetaNetX MNXR2551

8. Phosphoribosylformylglycinamidine Synthase, EC 6.3.5.3
   ATP + N2-Formyl-N1-(5-phospho-D-ribosyl)glycinamide + L-glutamine + H2O => ADP + 2-(Formamido)-N1-(5-phospho-D-ribosyl)acetamidine + L-glutamate + H+ + phosphate  (cytosol)
   Genes: 1154812.3.1415_5_6.peg or 1154812.3.1415_5_6.peg
   MetaNetX MNXR103165

9. phosphoribosylaminoimidazole synthase, EC 6.3.3.1
   ATP + 2-(Formamido)-N1-(5-phospho-D-ribosyl)acetamidine => ADP + 5-amino-1-(5-phospho-D-ribosyl)imidazole + 2 H+ + phosphate  (cytosol)
   Genes: 1154812.3.1417_8.peg
   MetaNetX MNXR103157

10. Phosphoribosylaminoimidazole carboxylase, EC 4.1.1.21
   5-amino-1-(5-phospho-D-ribosyl)imidazole + ATP + Bicarbonate => 5-amino-1-(5-phospho-D-ribosyl)imidazole-4-carboxylate + ADP + H+ + phosphate  (cytosol)
   Genes: 1154812.3.1434_22.peg or 1154812.3.1435_9.peg
   MetaNetX MNXR79878

11. phosphoribosylaminoimidazolesuccinocarboxamide synthase, EC 6.3.2.6
   5-amino-1-(5-phospho-D-ribosyl)imidazole-4-carboxylate + L-aspartate + ATP => (S)-2-[5-Amino-1-(5-phospho-D-ribosyl)imidazole-4-carboxamido]succinate + ADP + H+ + phosphate  (cytosol)
   Genes: 1154812.3.1413_10.peg
   MetaNetX MNXR103158

Genes: WP_000572887.1, SAG0061_RS114820, 1154812.3.1420_12.peg, 1154812.3.1434_22.peg, 1154812.3.1435_9.peg, 1154812.3.1418_3.peg, 1154812.3.1416.peg, 1154812.3.1433.peg, 1154812.3.1417_8.peg, 1154812.3.1413_10.peg, 1154812.3.1415_5_6.peg